# Cardiolipin Biosynthesis CL(16:0/22:5(7Z,10Z,13Z,16Z,19Z)/22:5(7Z,10Z,13Z,16Z,19Z)/16:1(9Z)) (SMP0068887, PW069900)

Organism: Mus musculus
Category: Metabolic

## Description
Cardiolipin (CL) is an important component of the inner mitochondrial membrane where it constitutes about 20% of the total lipid composition. It is essential for the optimal function of numerous enzymes that are involved in mitochondrial energy metabolism (Wikipedia). Cardiolipin biosynthesis occurs mainly in the mitochondria, but there also exists an alternative synthesis route for CDP-diacylglycerol that takes place in the endoplasmic reticulum. This second route may supplement this pathway. All membrane-localized enzymes are coloured dark green in the image. First, dihydroxyacetone phosphate (or glycerone phosphate) from glycolysis is used by the cytosolic enzyme glycerol-3-phosphate dehydrogenase [NAD(+)] to synthesize sn-glycerol 3-phosphate. Second, the mitochondrial outer membrane enzyme glycerol-3-phosphate acyltransferase esterifies an acyl-group to the sn-1 position of sn-glycerol 3-phosphate to form 1-acyl-sn-glycerol 3-phosphate (lysophosphatidic acid or LPA). Third, the enzyme 1-acyl-sn-glycerol-3-phosphate acyltransferase converts LPA into phosphatidic acid (PA or 1,2-diacyl-sn-glycerol 3-phosphate) by esterifying an acyl-group to the sn-2 position of the glycerol backbone. PA is then transferred to the inner mitochondrial membrane to continue cardiolipin synthesis. Fourth, magnesium-dependent phosphatidate cytidylyltransferase catalyzes the conversion of PA into CDP-diacylglycerol. Fifth, CDP-diacylglycerol--glycerol-3-phosphate 3-phosphatidyltransferase synthesizes phosphatidylglycerophosphate (PGP). Sixth, phosphatidylglycerophosphatase and protein-tyrosine phosphatase dephosphorylates PGP to form phosphatidylglycerol (PG). Last, cardiolipin synthase catalyzes the synthesis of cardiolipin by transferring a phosphatidyl group from a second CDP-diacylglycerol to PG. It requires a divalent metal cation cofactor.

## Reactions and transport
1. NADH + Dihydroxyacetone phosphate + Hydrogen Ion => NAD + Glycerol 3-phosphate; catalyst: Glycerol-3-phosphate dehydrogenase [NAD(+)], cytoplasmic (Gpd1)
2. Palmityl-CoA + Glycerol 3-phosphate => Coenzyme A + LPA(16:0/0:0); catalyst: Glycerol-3-phosphate acyltransferase 1, mitochondrial (Gpam)
3. Clupanodonoyl-CoA + LPA(16:0/0:0) => Coenzyme A + PA(16:0/22:5(7Z,10Z,13Z,16Z,19Z)); catalyst: 1-acyl-sn-glycerol-3-phosphate acyltransferase epsilon (Agpat5)
4. Transport: PA(16:0/22:5(7Z,10Z,13Z,16Z,19Z)) [Mitochondrial Outer Membrane] => PA(16:0/22:5(7Z,10Z,13Z,16Z,19Z)) [Mitochondrial Inner Membrane]
5. PA(16:0/22:5(7Z,10Z,13Z,16Z,19Z)) + Cytidine triphosphate => CDP-DG(16:0/22:5(7Z,10Z,13Z,16Z,19Z)) + Pyrophosphate; catalyst: Phosphatidate cytidylyltransferase 2 (Cds2); EC 2.7.7.41
6. CDP-DG(16:0/22:5(7Z,10Z,13Z,16Z,19Z)) + Glycerol 3-phosphate => Cytidine monophosphate + PGP(16:0/22:5(7Z,10Z,13Z,16Z,19Z)); catalyst: CDP-diacylglycerol--glycerol-3-phosphate 3-phosphatidyltransferase, mitochondrial (Pgs1); EC 2.7.8.5
7. Water + PGP(16:0/22:5(7Z,10Z,13Z,16Z,19Z)) => PG(16:0/22:5(7Z,10Z,13Z,16Z,19Z)) + Phosphate; catalyst: Phosphatidylglycerophosphatase and protein-tyrosine phosphatase 1 (Ptpmt1)
8. PG(16:0/22:5(7Z,10Z,13Z,16Z,19Z)) + CDP-DG(22:5(7Z,10Z,13Z,16Z,19Z)/16:1(9Z)) => Cytidine monophosphate + CL(16:0/22:5(7Z,10Z,13Z,16Z,19Z)/22:5(7Z,10Z,13Z,16Z,19Z)/16:1(9Z)); catalyst: Cardiolipin synthase (CMP-forming) (Crls1)

## Linked pathways
Glycolysis via Dihydroxyacetone phosphate

## Proteins
Glycerol-3-phosphate acyltransferase 1, mitochondrial (Gpam, Q61586); Phosphatidylglycerophosphatase and protein-tyrosine phosphatase 1 (Ptpmt1, Q66GT5); CDP-diacylglycerol--glycerol-3-phosphate 3-phosphatidyltransferase, mitochondrial (Pgs1, Q8BHF7); Phosphatidate cytidylyltransferase 2 (Cds2, Q99L43); 1-acyl-sn-glycerol-3-phosphate acyltransferase epsilon (Agpat5, Q9D1E8); Cardiolipin synthase (CMP-forming) (Crls1, Q80ZM8); Glycerol-3-phosphate dehydrogenase [NAD(+)], cytoplasmic (Gpd1, P13707)

## Metabolites
CDP-DG(16:0/22:5(7Z,10Z,13Z,16Z,19Z)); CDP-DG(22:5(7Z,10Z,13Z,16Z,19Z)/16:1(9Z)); CL(16:0/22:5(7Z,10Z,13Z,16Z,19Z)/22:5(7Z,10Z,13Z,16Z,19Z)/16:1(9Z)); Clupanodonoyl-CoA; Coenzyme A; Cytidine monophosphate; Cytidine triphosphate; Dihydroxyacetone phosphate; Glycerol 3-phosphate; Hydrogen Ion; LPA(16:0/0:0); NAD; NADH; PA(16:0/22:5(7Z,10Z,13Z,16Z,19Z)); PG(16:0/22:5(7Z,10Z,13Z,16Z,19Z)); PGP(16:0/22:5(7Z,10Z,13Z,16Z,19Z)); Palmityl-CoA; Phosphate; Pyrophosphate; Water